# Monobactam biosynthesis - Burkholderia multivorans DDS 15A-1
KEGG pathway bmk00261
Organism: Burkholderia multivorans DDS 15A-1 (Prokaryotes > Bacteria > Betaproteobacteria > Burkholderia)
Derived from the reference map by orthology, which does not show that the pathway is active here.
Class: Metabolism > Biosynthesis of other secondary metabolites

[Reactions]
* L-4-Hydroxyphenylglycine + L-Arginine + L-Serine => Nocardicin G. 5 ATP + 3 L-4-Hydroxyphenylglycine + L-Arginine + L-Serine + H2O <=> 5 AMP + 5 Diphosphate + Nocardicin G + L-4-Hydroxyphenylglycyl-L-arginine (R10880). Catalysed by MbtH protein: DM80_2573, DM80_9.
* L-Aspartate => 4-Phospho-L-aspartate. ATP + L-Aspartate <=> ADP + 4-Phospho-L-aspartate (R00480, EC 2.7.2.4). Catalysed by aspartate kinase: DM80_2898.
* Sulfate => Adenylyl sulfate. ATP + Sulfate <=> Diphosphate + Adenylyl sulfate (R00529, EC 2.7.7.4). Catalysed by sulfate adenylyltransferase subunit 1: cysN (DM80_2492), cysN (DM80_2581); sulfate adenylyltransferase subunit 2: cysD (DM80_2491), cysD (DM80_2580).
* Pyruvate + L-Aspartate 4-semialdehyde => (2S,4S)-4-Hydroxy-2,3,4,5-tetrahydrodipicolinate. L-Aspartate 4-semialdehyde + Pyruvate <=> (2S,4S)-4-Hydroxy-2,3,4,5-tetrahydrodipicolinate + H2O (R10147, EC 4.3.3.7). Catalysed by 4-hydroxy-tetrahydrodipicolinate synthase: DM80_4476, dapA (DM80_1978), dapA (DM80_2872).
* (2S,4S)-4-Hydroxy-2,3,4,5-tetrahydrodipicolinate => 2,3,4,5-Tetrahydrodipicolinate. 2,3,4,5-Tetrahydrodipicolinate + NAD+ + H2O <=> (2S,4S)-4-Hydroxy-2,3,4,5-tetrahydrodipicolinate + NADH + H+ (R04198, EC 1.17.1.8). Catalysed by 4-hydroxy-tetrahydrodipicolinate reductase: dapB (DM80_1020).
* (2S,4S)-4-Hydroxy-2,3,4,5-tetrahydrodipicolinate => 2,3,4,5-Tetrahydrodipicolinate. 2,3,4,5-Tetrahydrodipicolinate + NADP+ + H2O <=> (2S,4S)-4-Hydroxy-2,3,4,5-tetrahydrodipicolinate + NADPH + H+ (R04199, EC 1.17.1.8). Catalysed by 4-hydroxy-tetrahydrodipicolinate reductase: dapB.

[Other genes on the map]
* asd (DM80_3829): aspartate-semialdehyde dehydrogenase [K00133; EC 1.2.1.11]
